KBase model GCF_000214095.2, a genome-scale metabolic model of Acidithiobacillus ferrivorans SS3: subsystems with one or two reactions
The model file names no subsystems; reactions are grouped by the subsystem or pathway that their identifiers have in BiGG, VMH, KEGG or MetaCyc, so a group may be only a fragment of its pathway.

Biosynthesis of siderophore group nonribosomal peptides
1. Isochorismate pyruvate-hydrolase (rxn02177_c0), EC 3.3.2.1
   H2O + Isochorismate -> Pyruvate + 2,3-Dihydroxy-2,3-dihydrobenzoate  (cytosol)
   Genes: ACIFE_RS05985

Cysteine Metabolism
1. Sulfate adenyltransferase (rxn09240_c0)
   H2O + ATP + GTP + Sulfate <-> Phosphate + PPi + GDP + H+ + APS  (cytosol)
   Genes: ACIFE_RS12560 and ACIFE_RS12555
2. O3-acetyl-L-serine:thiosulfate 2-amino-2-carboxyethyltransferase (reducing, L-cysteine-forming) (rxn05733_c0), EC 2.5.1.47, 2.5.1.49
   H2S2O3 + O-Acetyl-L-serine + trdrd -> Acetate + H+ + Sulfite + L-Cysteine + trdox  (cytosol)
   Genes: ACIFE_RS01540

superpathway of (Kdo)2-lipid A biosynthesis
1. D-arabinose-5-phosphate aldose-ketose-isomerase (rxn01117_c0), EC 5.3.1.13
   D-Arabinose5-phosphate <-> D-Ribulose5-phosphate  (cytosol)
   Genes: ACIFE_RS13970

(aminomethyl)phosphonate degradation
1. diphosphate phosphohydrolase (rxn00001_c0), EC 3.6.1.1
   H2O + PPi -> 2 Phosphate + H+  (cytosol)
   Genes: ACIFE_RS04415

Lipid A-core biosynthesis (E. coli K-12)
1. heptosyltransferase I (LPS core synthesis) (rxn08710_c0), EC 2.4.-.-
   3 H+ + kdo2-lipid a + ADP-L-glycero-D-manno-heptose <-> ADP + heptosyl-kdo2-lipidA  (cytosol)
   Genes: ACIFE_RS13405
2. heptosyltransferase II (LPS core synthesis) (rxn08711_c0), EC 2.-.-.-
   ADP-L-glycero-D-manno-heptose + heptosyl-kdo2-lipidA <-> ADP + heptosyl-heptosyl-kdo2-lipidA  (cytosol)
   Genes: ACIFE_RS00365

Taurine and hypotaurine metabolism
1. ATP:acetate phosphotransferase (rxn00225_c0), EC 2.7.2.1, 2.7.2.15
   ATP + Acetate <-> ADP + Acetylphosphate  (cytosol)
   Genes: ACIFE_RS09650
2. acetyl-CoA:phosphate acetyltransferase (rxn00173_c0), EC 2.3.1.8
   Phosphate + Acetyl-CoA <-> CoA + Acetylphosphate  (cytosol)
   Genes: ACIFE_RS09660

Transport, Vacuolar
1. H2Ot5 (rxn05319_c0)
   H2O [cytosol] -> H2O [extracellular space]

Inositol phosphate metabolism
1. 1D-myo-Inositol 1-phosphate phosphohydrolase (rxn00881_c0), EC 3.1.3.25
   H2O + Inositol 1-phosphate -> Phosphate + L-Inositol  (cytosol)
   Genes: ACIFE_RS00925 and ACIFE_RS05210
2. 1D-myo-Inositol 4-phosphate phosphohydrolase (rxn00882_c0), EC 3.1.3.25
   H2O + Inositol 4-phosphate -> Phosphate + L-Inositol  (cytosol)
   Genes: ACIFE_RS00925 and ACIFE_RS05210

Purine and Pyrimidine Biosynthesis
1. dihydroorotic acid (menaquinone-8) (rxn08336_c0), EC 1.3.3.1
   S-Dihydroorotate + Menaquinone 8 -> Orotate + Menaquinol 8  (cytosol)
   Genes: ACIFE_RS05080

Cyanoamino acid metabolism
1. (5-Glutamyl)-peptide:amino-acid 5-glutamyltransferase (rxn02791_c0), EC 2.3.2.2
   L-Glutamate + L-3-Cyanoalanine <-> H2O + gamma-Glutamyl-beta-cyanoalanine  (cytosol)
   Genes: ACIFE_RS03140

glycerol degradation I
1. glycerol transport in/out via diffusion reversible (rxn05581_c0)
   Glycerol [cytosol] <-> Glycerol [extracellular space]
   Genes: ACIFE_RS10055 and ACIFE_RS02870

Teichoic acid biosynthesis
1. trans-hexaprenyltranstransferase (rxn03891_c0), EC 2.5.1.-, 2.5.1.30
   Isopentenyldiphosphate + all-trans-Hexaprenyl diphosphate -> PPi + H+ + all-trans-Heptaprenyl diphosphate  (cytosol)
   Genes: ACIFE_RS01260

superpathway of phospholipid biosynthesis I (bacteria)
1. acyl-CoA:sn-glycerol-3-phosphate 1-O-acyltransferase (rxn10204_c0), EC 2.3.1.15
   Glycerol-3-phosphate + strcoa -> CoA + 1-octadecanoyl-sn-glycerol 3-phosphate  (cytosol)
   Genes: ACIFE_RS00170 and ACIFE_RS06900

Peptidoglycan Metabolism
1. Undecaprenyl-diphospho-N-acetylmuramoyl-(N-acetylglucosamine)- (rxn03406_c0), EC 6.3.1.2
   ATP + NH3 + Undecaprenyl-diphospho-N-acetylmuramoyl-(N-acetylglucosamine)-L-alanyl-D-glutamyl-L-lysyl-D-alanyl-D-alanine -> ADP + Phosphate + H+ + Undecaprenyl-diphospho-N-acetylmuramoyl-(N-acetylglucosamine)-L-alanyl-D-glutaminyl-L-lysyl-D-alanyl-D-alanine  (cytosol)
   Genes: ACIFE_RS11185 and ACIFE_RS04030

Pentose and glucuronate interconversions
1. UTP:alpha-D-glucose-1-phosphate uridylyltransferase (rxn00213_c0), EC 2.7.7.9
   UTP + Glucose-1-phosphate <-> PPi + UDP-glucose  (cytosol)
   Genes: ACIFE_RS03240

Galactose metabolism
1. ATP:D-tagatose-6-phosphate 1-phosphotransferase (rxn02314_c0), EC 2.7.1.11, 2.7.1.144, 2.7.1.56
   ATP + D-Tagatose 6-phosphate <-> ADP + H+ + D-Tagatose 1,6-biphosphate  (cytosol)
   Genes: ACIFE_RS09665
2. UDPglucose 4-epimerase (rxn00214_c0), EC 5.1.3.2
   UDP-glucose <-> UDP-galactose  (cytosol)
   Genes: ACIFE_RS15490 and ACIFE_RS05610 and ACIFE_RS05585 and ACIFE_RS15500

Lipoic acid metabolism
1. ATP:lipoate adenylyltransferase (rxn07584_c0), EC 2.7.7.63
   ATP + Lipoate <-> PPi + Lipoyl-AMP  (cytosol)
   Genes: ACIFE_RS11780 and ACIFE_RS15720

superoxide radicals degradation
1. Superoxide:superoxide oxidoreductase (rxn00206_c0), EC 1.15.1.1
   2 H+ + 2 O2- -> O2 + H2O2  (cytosol)
   Genes: ACIFE_RS06875 or ACIFE_RS06875

superpathway of chorismate metabolism
1. GTP 7,8-8,9-dihydrolase (rxn00299_c0), EC 3.5.4.16
   H2O + GTP -> Formate + H+ + 7,8-Dihydroneopterin 3'-triphosphate  (cytosol)
   Genes: ACIFE_RS08170
2. 1,4-dihydroxy-2-naphthoate octaprenyltransferase (rxn08333_c0), EC 2.5.1.74
   1-4-Dihydroxy-2-naphthoate + Farnesylfarnesylgeraniol -> CO2 + PPi + 2-Demethylmenaquinol 8  (cytosol)

Lysine degradation
1. 6-Amino-2-oxohexanoate cyclation (rxn02916_c0)
   2-Oxo-6-aminocaproate -> H2O + H+ + delta1-Piperideine-2-carboxylate  (cytosol)

Phenylalanine metabolism
1. 3-phenylpropanoate,NADH:oxygen oxidoreductase (2,3-hydroxylating) (rxn04597_c0), EC 1.14.12.19
   NADH + O2 + H+ + Phenylpropanoate -> NAD + cis-3-(3-carboxyethyl)-3,5-cyclohexadiene-1,2-diol  (cytosol)
   Genes: ACIFE_RS07480
2. L-Phenylalanine:2-oxoglutarate aminotransferase (rxn00493_c0), EC 2.6.1.1, 2.6.1.5, 2.6.1.57
   2-Oxoglutarate + L-Phenylalanine <-> L-Glutamate + Phenylpyruvate  (cytosol)
   Genes: ACIFE_RS14035 and ACIFE_RS07125 and ACIFE_RS06635

Oxidoreduction of electron transfer metabolites
1. NADH dehydrogenase (ubiquinone-8 & 3.5 protons) (rxn10122_c0), EC 1.6.5.3
   NADH [cytosol] + 4.5 H+ [cytosol] + Ubiquinone-8 [cytosol] <-> NAD [cytosol] + 3.5 H+ [extracellular space] + Ubiquinol-8 [cytosol]
   Genes: ACIFE_RS12175 and ACIFE_RS12200 and ACIFE_RS12225 and ACIFE_RS12180 and ACIFE_RS12210 and ACIFE_RS12220 and ACIFE_RS12230 and ACIFE_RS12195 and ACIFE_RS12240 and ACIFE_RS12190 and ACIFE_RS12235 and ACIFE_RS12205 and ACIFE_RS12185 and ACIFE_RS12215

rubber biosynthesis
1. Farnesyl diphosphate:Isopentenyl diphosphate farnesyl cistransferase (rxn03843_c0), EC 2.5.1.-
   Isopentenyldiphosphate + Farnesyldiphosphate -> PPi + H+ + trans,trans,cis-Geranylgeranyl diphosphate  (cytosol)
   Genes: ACIFE_RS06195 and ACIFE_RS06335 and ACIFE_RS10070

Alanine and Aspartate Metabolism
1. D-Amino acid dehydrogenase (rxn08291_c0), EC 1.4.99.1
   H2O + FAD + H+ + D-Alanine <-> NH3 + Pyruvate + FADH2  (cytosol)
   Genes: ACIFE_RS10435

heterolactic fermentation
1. rxn11040 (rxn11040_c0), EC 1.1.1.343, 1.1.1.44
   NAD + 6-Phospho-D-gluconate <-> NADH + CO2 + D-Ribulose5-phosphate  (cytosol)
   Genes: ACIFE_RS06520

ATP biosynthesis
1. F(1)-ATPase (rxn10042_c0), EC 3.6.3.14, 7.1.2.2
   ADP [cytosol] + Phosphate [cytosol] + 4 H+ [extracellular space] <-> H2O [cytosol] + ATP [cytosol] + 3 H+ [cytosol]
   Genes: ACIFE_RS15315 and ACIFE_RS15305 and ACIFE_RS15300 and ACIFE_RS15310 and ACIFE_RS15295 and ACIFE_RS07690

adenosylcobalamin biosynthesis II (aerobic)
1. S-adenosyl-L-methionine:uroporphyrinogen-III C-methyltransferase (rxn05005_c0), EC 2.1.1.107
   S-Adenosyl-L-methionine + UroporphyrinogenIII <-> S-Adenosyl-homocysteine + H+ + Precorrin 1  (cytosol)
   Genes: ACIFE_RS12565 and ACIFE_RS09985
2. S-adenosyl-L-methionine:precorrin-1 C-methyltransferase (rxn05006_c0), EC 2.1.1.107
   S-Adenosyl-L-methionine + Precorrin 1 <-> S-Adenosyl-homocysteine + Precorrin 2  (cytosol)
   Genes: ACIFE_RS12565 and ACIFE_RS09985

D-Alanine metabolism
1. alanine racemase (rxn00283_c0), EC 5.1.1.1
   L-Alanine <-> D-Alanine  (cytosol)
   Genes: ACIFE_RS01605
2. D-AlanineD-Alanine ligase (ADP-forming) (rxn00851_c0), EC 6.3.2.4
   ATP + 2 D-Alanine -> ADP + Phosphate + H+ + Ala-Ala  (cytosol)

Butanoate metabolism
1. Acetoacetate:CoA ligase (AMP-forming) (rxn00988_c0), EC 6.2.1.16
   ATP + CoA + Acetoacetate -> PPi + AMP + H+ + Acetoacetyl-CoA  (cytosol)
   Genes: ACIFE_RS13470

superpathway of methylglyoxal degradation
1. D-lactate dehydrogenase (rxn08783_c0), EC 1.1.-.-, 1.1.2.4, 1.1.5.-
   D-Lactate + Ubiquinone-8 -> Pyruvate + Ubiquinol-8  (cytosol)
   Genes: ACIFE_RS03735

aerobic respiration I (cytochrome c)
1. dihydronicotinamide adenine dinucleotide-coenzyme Q reductase (rxn08975_c0), EC 1.6.5.2, 1.6.5.3, 1.6.5.9
   NADH + H+ + Ubiquinone-8 -> NAD + Ubiquinol-8  (cytosol)
   Genes: (ACIFE_RS12525 and ACIFE_RS11860 and ACIFE_RS12425) or (ACIFE_RS09000 and ACIFE_RS02105 and ACIFE_RS15020)

ophiobolin F biosynthesis
1. geranylgeranyl-diphosphate:isopentenyl-diphosphate transtransferase (rxn05287_c0), EC 2.5.1.81
   Isopentenyldiphosphate + Geranylgeranyl diphosphate -> PPi + H+ + pendp  (cytosol)
   Genes: ACIFE_RS01260

Quinone Biosynthesis
1. PPTT (rxn03892_c0), EC 2.5.1.-, 2.5.1.33
   Isopentenyldiphosphate + pendp -> PPi + H+ + all-trans-Hexaprenyl diphosphate  (cytosol)
   Genes: ACIFE_RS01260

long-chain fatty acid activation
1. acyl-coenzyme A ligase (rxn09449_c0), EC 6.2.1.3
   ATP + CoA + ocdca -> PPi + AMP + H+ + strcoa  (cytosol)
   Genes: ACIFE_RS13470
2. acyl-coenzyme A ligase (rxn05736_c0), EC 6.2.1.3
   ATP + CoA + Myristic acid -> PPi + AMP + H+ + Myristoyl-CoA  (cytosol)
   Genes: ACIFE_RS13470

Glycerolipid metabolism
1. Glycerol:NAD+ oxidoreductase (rxn00763_c0), EC 1.1.1.-, 1.1.1.1, 1.1.1.21
   NAD + Glycerol <-> NADH + H+ + D-Glyceraldehyde  (cytosol)
   Genes: ACIFE_RS06450 and ACIFE_RS11170

Nucleotide Metabolism
1. adenylate kinase (Inorganic triphosphate) (rxn10052_c0)
   AMP + Triphosphate <-> ADP + PPi  (cytosol)
   Genes: ACIFE_RS12880

arsenic detoxification (mammals)
1. arsenite transporter via uniport (rxn05507_c0)
   Arsenite [cytosol] <-> Arsenite [extracellular space]
   Genes: ACIFE_RS10615

superpathway of histidine, purine, and pyrimidine biosynthesis
1. (S)-dihydroorotate:quinone oxidoreductase (rxn08335_c0), EC 1.3.3.1, 1.3.5.2
   S-Dihydroorotate + Ubiquinone-8 -> Orotate + Ubiquinol-8  (cytosol)
   Genes: ACIFE_RS05080

Fatty Acid Degradation
1. (S)-3-Hydroxybutanoyl-CoA hydro-lyase (rxn02167_c0), EC 4.2.1.-, 4.2.1.17, 4.2.1.55
   (S)-3-Hydroxybutyryl-CoA <-> H2O + Crotonyl-CoA  (cytosol)
   Genes: ACIFE_RS07610

Transport, Outer Membrane Porin
1. Potassium uptake (rxn05206_c0), EC 1.A.1.-.-
   K+ [extracellular space] <-> K+ [cytosol]
   Genes: ACIFE_RS13795

superpathway of purine nucleotides de novo biosynthesis II
1. glycinamide ribonucleotide transformylase (rxn04783_c0), EC 2.1.2.-
   ATP + Formate + GAR -> ADP + Phosphate + H+ + N-Formyl-GAR  (cytosol)
   Genes: ACIFE_RS06525

pentose phosphate pathway (oxidative branch) I
1. D-glucose-6-phosphate:NADP+ 1-oxidoreductase (rxn00604_c0), EC 1.1.1.363, 1.1.1.49
   NADP + D-glucose-6-phosphate <-> NADPH + H+ + 6-phospho-D-glucono-1-5-lactone  (cytosol)
   Genes: ACIFE_RS03300 and ACIFE_RS06515

Fatty acid activation
1. fatty-acid--CoA ligase (octadecenoate) (rxn09448_c0)
   ATP + CoA + octadecenoate -> PPi + AMP + Octadecenoyl-CoA  (cytosol)
   Genes: ACIFE_RS13470

L-leucine degradation I
1. 4-methyl-2-oxopentanoate:NAD+ oxidoreductase (CoA-mehtylpropanoylating) (rxn01207_c0), EC 1.2.1.25
   NAD + CoA + 4MOP -> NADH + CO2 + Isovaleryl-CoA  (cytosol)

Fatty Acid Metabolism
1. Fatty acid oxidation (n-C16:1) (rxn10663_c0)
   7 H2O + ATP + 7 NAD + 8 CoA + 6 FAD + hexadecenoate -> 7 NADH + PPi + AMP + 8 Acetyl-CoA + 2 H+ + 6 FADH2  (cytosol)

Transport, extracellular
1. calcium transport in/out via proton antiporter (rxn05514_c0), EC 2.A.19.-.-
   Ca2+ [extracellular space] + H+ [cytosol] -> Ca2+ [cytosol] + H+ [extracellular space]

Fatty acid synthesis
1. b-ketoacyl synthetase (n-C16:1) (rxn10036_c0)
   13 NADPH + Acetyl-CoA + 19 H+ + 7 Malonyl-CoA -> 6 H2O + 13 NADP + 8 CoA + 7 CO2 + hexadecenoate  (cytosol)
2. Fatty acid biosynthesis (n-C18:0) (rxn10954_c0)
   16 NADPH + 15 H+ + Acetoacetyl-ACP + 7 Malonyl-acyl-carrierprotein- -> 8 H2O + 16 NADP + 7 CO2 + 7 ACP + Octadecanoyl-ACP  (cytosol)

Threonine and Lysine Metabolism
1. diaminopimelate dehydrogenase (rxn10484_c0)
   NADPH + NH3 + 2 H+ + tetrahydrodipicolinate -> NADP + meso-2,6-Diaminopimelate  (cytosol)

L-lysine biosynthesis I
1. L-Aspartate-4-semialdehyde hydro-lyase (adding pyruvate and cyclizing) (rxn01644_c0), EC 4.2.1.52
   Pyruvate + L-Aspartate4-semialdehyde -> 2 H2O + H+ + Dihydrodipicolinate  (cytosol)

L-isoleucine degradation I
1. (S)-3-methyl-2-oxopentanoate:NAD+ 2-oxidoreductase (CoA-methylbutanoylating) (rxn02269_c0), EC 1.2.1.-, 1.2.1.25
   NAD + CoA + 3MOP -> NADH + CO2 + 2-Methylbutyryl-CoA  (cytosol)

Lipids
1. b-ketoacyl synthetase (n-C14:0) (rxn05744_c0)
   12 NADPH + Acetyl-CoA + 17 H+ + 6 Malonyl-CoA -> 5 H2O + 12 NADP + 7 CoA + 6 CO2 + Myristic acid  (cytosol)

Valine, leucine, and isoleucine metabolism
1. 3-isopropylmalate dehydrogenase (rxn13022_c0)
   NAD + 2-Isopropylmalate -> NADH + CO2 + 4MOP  (cytosol)